# Cardiolipin Biosynthesis CL(a-13:0/i-15:0/i-13:0/i-19:0)[rac] (SMP0396256, PW406673)

Organism: Homo sapiens
Category: Metabolite Pathway / Metabolic

## Summary
Cardiolipin (CL) is an important component of the inner mitochondrial membrane where it constitutes about 20% of the total lipid composition. It is essential for the optimal function of numerous enzymes that are involved in mitochondrial energy metabolism (Wikipedia). Cardiolipin biosynthesis occurs mainly in the mitochondria, but there also exists an alternative synthesis route for CDP-diacylglycerol that takes place in the endoplasmic reticulum. This second route may supplement this pathway. All membrane-localized enzymes are coloured dark green in the image. First, dihydroxyacetone phosphate (or glycerone phosphate) from glycolysis is used by the cytosolic enzyme glycerol-3-phosphate dehydrogenase [NAD(+)] to synthesize sn-glycerol 3-phosphate. Second, the mitochondrial outer membrane enzyme glycerol-3-phosphate acyltransferase esterifies an acyl-group to the sn-1 position of sn-glycerol 3-phosphate to form 1-acyl-sn-glycerol 3-phosphate (lysophosphatidic acid or LPA). Third, the enzyme 1-acyl-sn-glycerol-3-phosphate acyltransferase converts LPA into phosphatidic acid (PA or 1,2-diacyl-sn-glycerol 3-phosphate) by esterifying an acyl-group to the sn-2 position of the glycerol backbone. PA is then transferred to the inner mitochondrial membrane to continue cardiolipin synthesis. Fourth, magnesium-dependent phosphatidate cytidylyltransferase catalyzes the conversion of PA into CDP-diacylglycerol. Fifth, CDP-diacylglycerol--glycerol-3-phosphate 3-phosphatidyltransferase synthesizes phosphatidylglycerophosphate (PGP). Sixth, phosphatidylglycerophosphatase and protein-tyrosine phosphatase dephosphorylates PGP to form phosphatidylglycerol (PG). Last, cardiolipin synthase catalyzes the synthesis of cardiolipin by transferring a phosphatidyl group from a second CDP-diacylglycerol to PG. It requires a divalent metal cation cofactor.

## Reactions among these elements
1. Dihydroxyacetone phosphate + NADH => Glycerol 3-phosphate + NAD; enzyme: Glycerol-3-phosphate dehydrogenase [NAD(+)], cytoplasmic (GPD1)
2. Anteisotridecanoyl-CoA + Glycerol 3-phosphate => Coenzyme A + LysoPA(a-13:0/0:0); enzyme: Glycerol-3-phosphate acyltransferase (GPAM)
3. LysoPA(a-13:0/0:0) + Isopentadecanoyl-CoA => PA(a-13:0/i-15:0) + Coenzyme A; enzyme: 1-Acyl-sn-glycerol-3-phosphate acyltransferase epsilon (AGPAT5)
4. Cytidine triphosphate + PA(a-13:0/i-15:0) => Pyrophosphate + CDP-DG(a-13:0/i-15:0); enzyme: Phosphatidate cytidylyltransferase 2 (CDS2)
5. CDP-DG(a-13:0/i-15:0) + Glycerol 3-phosphate => PGP(a-13:0/i-15:0) + Cytidine monophosphate; enzyme: CDP-diacylglycerol--glycerol-3-phosphate 3-phosphatidyltransferase, mitochondrial (PGS1)

## Proteins
Glycerol-3-phosphate dehydrogenase [NAD(+)], cytoplasmic (GPD1, P21695); 1-Acyl-sn-glycerol-3-phosphate acyltransferase epsilon (AGPAT5, Q9NUQ2); Phosphatidate cytidylyltransferase 2 (CDS2, O95674); CDP-diacylglycerol--glycerol-3-phosphate 3-phosphatidyltransferase, mitochondrial (PGS1, Q32NB8); Phosphatidylglycerophosphatase and protein-tyrosine phosphatase 1 (PTPMT1, Q8WUK0); Cardiolipin synthase (CRLS1, Q9UJA2); Glycerol-3-phosphate acyltransferase

## Genes in the diagram
GPAM

## Metabolites
Anteisotridecanoyl-CoA; CDP-DG(a-13:0/i-15:0); CDP-DG(i-13:0/i-19:0); Coenzyme A; Cytidine monophosphate; Cytidine triphosphate; Dihydroxyacetone phosphate; Glycerol 3-phosphate; Hydrogen Ion; Isopentadecanoyl-CoA; LysoPA(a-13:0/0:0); NAD; NADH; PA(a-13:0/i-15:0); PG(16:0/16:0); PGP(a-13:0/i-15:0); Phosphate; Pyrophosphate; Water

## References
PMID 16678169, PMID 21173190, PMID 22409430, PMID 16460752, PMID 24549054, PMID 7772607, PMID 14702039, PMID 17974005